2702.108 (emmamglass/bacterialvaginosis_interactions): Fatty acid biosynthesis
Organism: Gardnerella vaginalis
34 reactions and 7 genes.
The model file names no subsystems; reactions are grouped by the subsystem or pathway that their identifiers have in BiGG, VMH, KEGG or MetaCyc, so a group may be only a fragment of its pathway.
Gene identifiers with a prefix, such as sgy:Sgly_3035, appear to be sequence matches in KEGG and can belong to other species.

reaction | equation | compartment | EC | gene rule | PMID
2enoyl-acp reductase (c4:0) | Butyryl-ACP + NAD <-> But-2-enoyl-[acyl-carrier protein] + NADH + 2 H+ | cytosol | 1.3.1.9, 2.3.1.86 | sgy:Sgly_3035 or gva:HMPREF0424_1197 | -
Crotonoyl-[Acyl-Carrier-Protein] Hydratase | (R)-3-Hydroxybutanoyl-[acyl-carrier protein] <-> H2O + But-2-enoyl-[acyl-carrier protein] | cytosol | 4.2.1.58 | gva:HMPREF0424_1197 | -
C-acyltransferase(decarboxylating, oxoacyl- and enoyl-reducing) | Myristoyl-ACP + NAD <-> (2E)-Tetradecenoyl-[acp] + NADH + 2 H+ | cytosol | 1.3.1.9, 2.3.1.86 | sgy:Sgly_3035 or gva:HMPREF0424_1197 | -
Fatty-Acid Synthase | HMA <-> H2O + (2E)-Tetradecenoyl-[acp] | cytosol | 2.3.1.85, 2.3.1.86, 4.2.1.59 | gva:HMPREF0424_1197 | -
Trans Dodec-2-Enoyl-[Acp] Reductase | Dodecanoyl-ACP + NAD <-> (2E)-Dodecenoyl-[acp] + NADH + 2 H+ | cytosol | 1.3.1.9, 2.3.1.86 | sgy:Sgly_3035 or gva:HMPREF0424_1197 | -
Fatty-Acid Synthase | D-3-Hydroxydodecanoyl-[acp] <-> H2O + (2E)-Dodecenoyl-[acp] | cytosol | 2.3.1.85, 2.3.1.86, 4.2.1.58 | gva:HMPREF0424_1197 | -
2enoyl-acp reductase (c16:0) | hexadecanoyl-acp + NAD <-> (2E)-Hexadecenoyl-[acp] + NADH + H+ | cytosol | 1.3.1.9, 2.3.1.86 | sgy:Sgly_3035 or gva:HMPREF0424_1197 | -
Fatty-Acid Synthase | 2 H+ + R-3-hydroxypalmitoyl-acyl-carrierprotein- <-> H2O + (2E)-Hexadecenoyl-[acp] | cytosol | 2.3.1.85, 2.3.1.86, 4.2.1.61 | gva:HMPREF0424_1197 | -
Trans Oct-2-Enoyl-[Acp] Reductase | Octanoyl-ACP + NAD <-> (2E)-Octenoyl-[acp] + NADH + H+ | cytosol | 1.3.1.9, 2.3.1.86 | sgy:Sgly_3035 or gva:HMPREF0424_1197 | -
Fatty-Acid Synthase | (R)-3-Hydroxyoctanoyl-[acyl-carrier protein] <-> H2O + (2E)-Octenoyl-[acp] | cytosol | 2.3.1.85, 2.3.1.86, 4.2.1.58 | gva:HMPREF0424_1197 | -
2enoyl-acp reductase (c10:0) | Decanoyl-ACP + NAD <-> (2E)-Decenoyl-[acp] + NADH + 2 H+ | cytosol | 1.3.1.9, 2.3.1.86 | sgy:Sgly_3035 or gva:HMPREF0424_1197 | -
Fatty-Acid Synthase | (R)-3-Hydroxydecanoyl-[acyl-carrier protein] <-> H2O + H+ + (2E)-Decenoyl-[acp] | cytosol | 2.3.1.85, 2.3.1.86, 4.2.1.58 | gva:HMPREF0424_1197 | -
Trans Hex-2-Enoyl-[Acp]-Reductase | Hexanoyl-ACP + NAD <-> (2E)-Hexenoyl-[acp] + NADH + H+ | cytosol | 1.3.1.9, 2.3.1.86 | sgy:Sgly_3035 or gva:HMPREF0424_1197 | -
Fatty-Acid Synthase | D-3-Hydroxyhexanoyl-[acp] <-> H2O + (2E)-Hexenoyl-[acp] | cytosol | 2.3.1.85, 2.3.1.86, 4.2.1.58 | gva:HMPREF0424_1197 | -
Acyl-Coenzyme A Ligase | Palmitate + ATP + CoA -> Palmitoyl-CoA + PPi + AMP + H+ | cytosol | 6.2.1.3 | gva:HMPREF0424_0812 or gva:HMPREF0424_0949 or gva:HMPREF0424_0860 or pchi:PC41400_07750 | -
[Acyl-Carrier-Protein] Acetyltransferase | CoA + H+ + hexadecanoyl-acp <-> Palmitoyl-CoA + ACP | cytosol | - | - | -
3-oxoacyl-[acyl-carrier-protein] synthase | Malonyl-acyl-carrierprotein- + Myristoyl-ACP <-> 3-oxohexadecanoyl-acp + CO2 + ACP | cytosol | 2.3.1.179, 2.3.1.180, 2.3.1.41 | gva:HMPREF0424_1197 | -
(3R)-3-Hydroxypalmitoyl-[acyl-carrier-protein]:NADP+ oxidoreductase | R-3-hydroxypalmitoyl-acyl-carrierprotein- + NADP + 2 H+ <-> NADPH + 3-oxohexadecanoyl-acp | cytosol | 1.1.1.100, 2.3.1.85, 2.3.1.86 | gva:HMPREF0424_1197 | -
Acetoacetyl-[Acyl-Carrier Protein] Synthase | Acetyl-ACP + Malonyl-acyl-carrierprotein- <-> Acetoacetyl-ACP + CO2 + ACP | cytosol | 2.3.1.179, 2.3.1.180, 2.3.1.41 | gva:HMPREF0424_1197 | -
(3R)-3-Hydroxybutanoyl-[acyl-carrier protein]:NADP+ oxidoreductase | (R)-3-Hydroxybutanoyl-[acyl-carrier protein] + NADP <-> NADPH + Acetoacetyl-ACP | cytosol | 1.1.1.100, 2.3.1.85, 2.3.1.86 | gva:HMPREF0424_1197 | -
3-Oxoacyl-[Acyl-Carrier-Protein] Synthase Homolog | H+ + hexadecanoyl-acp + Malonyl-acyl-carrierprotein- <-> 3-Oxostearoyl-[acp] + CO2 + ACP | cytosol | 2.3.1.-, 2.3.1.179, 2.3.1.41 | gva:HMPREF0424_1197 | -
Beta-Ketoacyl-Acp Synthetase | Dodecanoyl-ACP + Malonyl-acyl-carrierprotein- <-> CO2 + 3-oxotetradecanoyl-acp + ACP | cytosol | 2.3.1.179, 2.3.1.180, 2.3.1.41 | gva:HMPREF0424_1197 | -
3-Oxo-Meristoyl-[Acyl-Carrier Protein] Reductase | HMA + NADP <-> 3-oxotetradecanoyl-acp + NADPH | cytosol | 1.1.1.100, 2.3.1.85, 2.3.1.86 | gva:HMPREF0424_1197 | -
3-oxo-dodecanoyl-[acyl-carrier protein] synthase | Decanoyl-ACP + Malonyl-acyl-carrierprotein- <-> CO2 + 3-oxododecanoyl-acp + ACP | cytosol | 2.3.1.179, 2.3.1.180, 2.3.1.41 | gva:HMPREF0424_1197 | -
3-Oxo-Dodecanoyl-[Acyl-Carrier Protein] Reductase | D-3-Hydroxydodecanoyl-[acp] + NADP <-> 3-oxododecanoyl-acp + NADPH | cytosol | 1.1.1.100, 2.3.1.85, 2.3.1.86 | gva:HMPREF0424_1197 | -
FabD | H+ + Malonyl-CoA + ACP <-> CoA + Malonyl-acyl-carrierprotein- | cytosol | 2.3.1.39, 2.3.1.85, 2.3.1.86 | gva:HMPREF0424_1197 | -
3-oxo-decanoyl-[acyl-carrier protein] synthase | Octanoyl-ACP + Malonyl-acyl-carrierprotein- <-> 3-oxodecanoyl-acp + CO2 + ACP | cytosol | 2.3.1.179, 2.3.1.180, 2.3.1.41 | gva:HMPREF0424_1197 | -
(3R)-3-Hydroxydecanoyl-[acyl-carrier-protein]:NADP+ oxidoreductase | (R)-3-Hydroxydecanoyl-[acyl-carrier protein] + NADP <-> NADPH + H+ + 3-oxodecanoyl-acp | cytosol | 1.1.1.100, 2.3.1.85, 2.3.1.86 | gva:HMPREF0424_1197 | -
3-oxoacyl-[acyl-carrier-protein] synthase III, beta-ketoacyl-ACP synthase III / 3-ketoacyl-acyl carrier protein synthase III (KAS III) | Acetyl-CoA + ACP <-> CoA + Acetyl-ACP | cytosol | 2.3.1.179, 2.3.1.180, 2.3.1.38 | gva:HMPREF0424_1197 | -
3-oxo-hexanoyl-[acyl-carrier protein] synthase | Butyryl-ACP + Malonyl-acyl-carrierprotein- <-> 3-Oxohexanoyl-[acp] + CO2 + ACP | cytosol | 2.3.1.179, 2.3.1.180, 2.3.1.41 | gva:HMPREF0424_1197 | -
3-Hydroxyhexanoyl-[Acyl-Carrier Protein] Reductase | NADP + D-3-Hydroxyhexanoyl-[acp] <-> NADPH + 3-Oxohexanoyl-[acp] | cytosol | 1.1.1.100, 2.3.1.85, 2.3.1.86 | gva:HMPREF0424_1197 | -
3-oxo-octanoyl-[acyl-carrier protein] synthase | H+ + Hexanoyl-ACP + Malonyl-acyl-carrierprotein- <-> CO2 + 3-oxooctanoyl-acp + ACP | cytosol | 2.3.1.179, 2.3.1.180, 2.3.1.41 | gva:HMPREF0424_1197 | -
(3R)-3-Hydroxyoctanoyl-[acyl-carrier-protein]:NADP+ oxidoreductase | (R)-3-Hydroxyoctanoyl-[acyl-carrier protein] + NADP <-> 3-oxooctanoyl-acp + NADPH + H+ | cytosol | 1.1.1.100, 2.3.1.85, 2.3.1.86 | gva:HMPREF0424_1197 | -
ACCOACr | ATP + Acetyl-CoA + H2CO3 -> Malonyl-CoA + ADP + Phosphate + H+ | cytosol | 6.4.1.2 | gva:HMPREF0424_1199 | -